Methane metabolism - Maribacter sp. MJ134
KEGG pathway mare00680
Organism: Maribacter sp. MJ134 (Prokaryotes > Bacteria > Bacteroidota > Maribacter)
Genes are placed on KEGG's reference pathway by orthology. The organism may not use every step.
Only part of this genome's gene assignments is listed here.
Class: Metabolism > Energy metabolism

[Serine biosynthesis, glycerate-3P => serine (module M00020, partly present)]
(1) 3-Phospho-D-glycerate => 3-Phosphonooxypyruvate. 3-Phospho-D-glycerate + NAD+ <=> 3-Phosphonooxypyruvate + NADH + H+ (R01513, EC 1.1.1.95). Catalysed by D-3-phosphoglycerate dehydrogenase / 2-oxoglutarate reductase: EJ994_03570, EJ994_05170, EJ994_11395, EJ994_11805.
(2) 3-Phosphonooxypyruvate => O-Phospho-L-serine. O-Phospho-L-serine + 2-Oxoglutarate <=> 3-Phosphonooxypyruvate + L-Glutamate (R04173, EC 2.6.1.52). Catalysed by phosphoserine aminotransferase: serC (EJ994_05165).
(3) O-Phospho-L-serine => L-Serine. Reaction R00582.

[Formaldehyde assimilation, xylulose monophosphate pathway (module M00344, partly present)]
(1) Formaldehyde => Glycerone. Reaction R01440.
(2) Glycerone => Glycerone phosphate. Reaction R01011.
(3) Glycerone phosphate <=> D-Fructose 1,6-bisphosphate. D-Fructose 1,6-bisphosphate <=> Glycerone phosphate + D-Glyceraldehyde 3-phosphate (R01068, EC 4.1.2.13). Catalysed by fructose-bisphosphate aldolase, class II: EJ994_00920.
(4) D-Fructose 1,6-bisphosphate => D-Fructose 6-phosphate. D-Fructose 1,6-bisphosphate + H2O <=> D-Fructose 6-phosphate + Orthophosphate (R00762, EC 3.1.3.11). Catalysed by fructose-1,6-bisphosphatase I: EJ994_11445.

[Further reactions]
- Glycine => L-Serine. 5,10-Methylenetetrahydrofolate + Glycine + H2O <=> Tetrahydrofolate + L-Serine (R00945, EC 2.1.2.1). Catalysed by glycine hydroxymethyltransferase: EJ994_04010.
- 2-Phospho-D-glycerate <=> Phosphoenolpyruvate. 2-Phospho-D-glycerate <=> Phosphoenolpyruvate + H2O (R00658, EC 4.2.1.11). Catalysed by enolase 1/2/3: EJ994_09100.
- Phosphoenolpyruvate => Oxaloacetate. Orthophosphate + Oxaloacetate <=> H2O + Phosphoenolpyruvate + CO2 (R00345, EC 4.1.1.31). Catalysed by phosphoenolpyruvate carboxylase: EJ994_01460.
- Oxaloacetate => (S)-Malate. (S)-Malate + NAD+ <=> Oxaloacetate + NADH + H+ (R00342, EC 1.1.1.37). Catalysed by malate dehydrogenase: EJ994_08685.
- Coenzyme M 7-mercaptoheptanoylthreonine-phosphate heterodisulfide => Coenzyme B + Coenzyme M. Coenzyme M 7-mercaptoheptanoylthreonine-phosphate heterodisulfide + Dihydromethanophenazine <=> Coenzyme B + Coenzyme M + Methanophenazine (R04540, EC 1.8.98.1). Catalysed by heterodisulfide reductase subunit D: EJ994_06665.
- Acetate <=> Acetyl phosphate. ATP + Acetate <=> ADP + Acetyl phosphate (R00315, EC 2.7.2.1). Catalysed by acetate kinase: EJ994_10860.
- Acetyl phosphate <=> Acetyl-CoA. Acetyl-CoA + Orthophosphate <=> CoA + Acetyl phosphate (R00230, EC 2.3.1.8). Catalysed by phosphate acetyltransferase: EJ994_10865.
- Acetate <=> Acetyl-CoA. ATP + Acetate + CoA <=> AMP + Diphosphate + Acetyl-CoA (R00235, EC 6.2.1.1). Catalysed by acetyl-CoA synthetase: acs (EJ994_06830).
- (2R)-3-Sulfolactate => 3-Sulfopyruvate. (2R)-3-Sulfolactate + NAD+ <=> 3-Sulfopyruvate + NADH + H+ (R07136, EC 1.1.1.37). Catalysed by malate dehydrogenase: EJ994_08685.
- D-Fructose 6-phosphate => D-Fructose 1,6-bisphosphate. ATP + D-Fructose 6-phosphate <=> ADP + D-Fructose 1,6-bisphosphate (R00756, EC 2.7.1.11). Catalysed by 6-phosphofructokinase 1: pfkA (EJ994_06705).
- L-Serine => 5,10-Methylenetetrahydromethanopterin. L-Serine + 5,6,7,8-Tetrahydromethanopterin <=> 5,10-Methylenetetrahydromethanopterin + Glycine + H2O (R09099, EC 2.1.2.1). Catalysed by glycine hydroxymethyltransferase: EJ994_04010.
- 2-Phospho-D-glycerate <=> 3-Phospho-D-glycerate (R01518, EC 5.4.2.12). Catalysed by 2,3-bisphosphoglycerate-independent phosphoglycerate mutase: EJ994_01060.
